One subsystem of ecModel (SysBioChalmers/EnzymeConstrained_humanModels), a genome-scale metabolic model of Homo sapiens: 121 reactions and 36 genes.

- ATP + homoserine -> ADP + O-phospho-L-homoserine in the cytosol. HMR_9718 (EC 2.7.1.39), no gene assigned.
- H2O + O-phospho-L-homoserine -> Pi + threonine in the cytosol. HMR_9486 (EC 4.2.3.1), encoded by THNSL1.
- threonine [cytosol] + 2.0276e-06 prot_Q96GA7 [extracellular] -> 2-oxobutyrate [cytosol] + NH3 [cytosol]. (No1), encoded by SDSL.
- 2-oxobutyrate + CoA + NAD+ -> CO2 + H+ + NADH + propanoyl-CoA in the cytosol. HMR_8442 (EC 1.2.7.2), no gene assigned.
- ATP [cytosol] + glycerate [cytosol] + 1.3889e-06 prot_Q8IVS8 [extracellular] -> 3-phospho-D-glycerate [cytosol] + ADP [cytosol]. (No1), encoded by GLYCTK.
- 3-phospho-D-glycerate + NAD+ -> pmet_HMR_3839 in the cytosol. (arm), encoded by PHGDH or UBAC2.
- pmet_HMR_3839 [cytosol] + 8.9318e-07 prot_O43175 [extracellular] -> 3-phosphonooxypyruvate [cytosol] + H+ [cytosol] + NADH [cytosol]. (No1), encoded by PHGDH.
- 3-phosphonooxypyruvate [cytosol] + glutamate [cytosol] + 0.00015873 prot_Q9Y617 [extracellular] -> 3-phosphoserine [cytosol] + AKG [cytosol]. (No1), encoded by PSAT1.
- 3-phosphoserine + H2O -> pmet_HMR_3843 in the cytosol. (arm), encoded by VPS29 or PSPH.
- pmet_HMR_3843 [cytosol] + 3.4549e-07 prot_Q9UBQ0 [extracellular] -> Pi [cytosol] + serine [cytosol]. (No1), encoded by VPS29.
- serine [cytosol] + THF [cytosol] + 3.1037e-05 prot_P34896 [extracellular] -> 5,10-methylene-THF [cytosol] + glycine [cytosol] + H2O [cytosol]. (No1), encoded by SHMT1.
- 5,10-methylene-THF [cytosol] + glycine [cytosol] + H2O [cytosol] + 5.5556e-05 prot_P34896 [extracellular] -> serine [cytosol] + THF [cytosol]. (reversible) (No1), encoded by SHMT1.
- serine -> pmet_HMR_3883 in the cytosol. (arm), encoded by SDSL or SRR.
- pmet_HMR_3883 [cytosol] + 2.0276e-06 prot_Q96GA7 [extracellular] -> NH3 [cytosol] + pyruvate [cytosol]. (No1), encoded by SDSL.
- pyruvate [cytosol] + serine [cytosol] + 0.0007716 prot_P21549 [extracellular] -> alanine [cytosol] + hydroxypyruvate [cytosol]. (No1), encoded by AGXT.
- pmet_HMR_3883 [cytosol] + 0.00019701 prot_Q9GZT4 [extracellular] -> NH3 [cytosol] + pyruvate [cytosol]. (No2), encoded by SRR.
- serine -> pmet_HMR_4200 in the cytosol. (arm), encoded by SDSL or SRR.
- 2.0276e-06 prot_Q96GA7 [extracellular] + pmet_HMR_4200 [cytosol] -> dehydroalanine [cytosol] + H2O [cytosol]. (No1), encoded by SDSL.
- dehydroalanine + H2O -> pmet_HMR_3974 in the cytosol. (arm), encoded by SDSL or SRR.
- 2.0276e-06 prot_Q96GA7 [extracellular] + pmet_HMR_3974 [cytosol] -> NH3 [cytosol] + pyruvate [cytosol]. (No1), encoded by SDSL.
- 0.00019701 prot_Q9GZT4 [extracellular] + pmet_HMR_3974 [cytosol] -> NH3 [cytosol] + pyruvate [cytosol]. (No2), encoded by SRR.
- 0.00019701 prot_Q9GZT4 [extracellular] + pmet_HMR_4200 [cytosol] -> dehydroalanine [cytosol] + H2O [cytosol]. (No2), encoded by SRR.
- 5 ATP [cytosol] + 5 glutamate [cytosol] + THF [cytosol] + 0.00023742 prot_Q05932 [extracellular] -> 5 ADP [cytosol] + 5 Pi [cytosol] + THF-hexaglutamate [cytosol]. (No1), encoded by FPGS.
- 5 H2O [cytosol] + THF-hexaglutamate [cytosol] + 5.763e-06 prot_Q92820 [extracellular] -> 5 glutamate [cytosol] + THF [cytosol]. (No1), encoded by GGH.
- glycine [cytosol] + SAM [cytosol] + 5.3522e-06 prot_Q14749 [extracellular] -> SAH [cytosol] + sarcosine [cytosol]. (No1), encoded by GNMT.
- formaldehyde + H+ + NADPH + sarcosine -> pmet_HMR_4700 in the cytosol. (arm), encoded by PDPR or DMGDH.
- pmet_HMR_4700 [cytosol] + 0.00092593 prot_Q8NCN5 [extracellular] -> dimethylglycine [cytosol] + H2O [cytosol] + NADP+ [cytosol]. (No1), encoded by PDPR.
- dimethylglycine + H2O + NADP+ -> pmet_HMR_4700_REV in the cytosol. (reversible) (arm), encoded by PDPR or DMGDH.
- 0.00092593 prot_Q8NCN5 [extracellular] + pmet_HMR_4700_REV [cytosol] -> formaldehyde [cytosol] + H+ [cytosol] + NADPH [cytosol] + sarcosine [cytosol]. (reversible) (No1), encoded by PDPR.
- 0.00092593 prot_Q9UI17 [extracellular] + pmet_HMR_4700_REV [cytosol] -> formaldehyde [cytosol] + H+ [cytosol] + NADPH [cytosol] + sarcosine [cytosol]. (reversible) (No2), encoded by DMGDH.
- pmet_HMR_4700 [cytosol] + 0.00092593 prot_Q9UI17 [extracellular] -> dimethylglycine [cytosol] + H2O [cytosol] + NADP+ [cytosol]. (No2), encoded by DMGDH.
- pmet_HMR_3843 [cytosol] + 3.4549e-07 prot_P78330 [extracellular] -> Pi [cytosol] + serine [cytosol]. (No2), encoded by PSPH.
- 3-phosphoserine [cytosol] + AKG [cytosol] + 3.4722e-05 prot_Q9Y617 [extracellular] -> 3-phosphonooxypyruvate [cytosol] + glutamate [cytosol]. (reversible) (No1), encoded by PSAT1.
- 3-phosphonooxypyruvate + H+ + NADH -> pmet_HMR_3839_REV in the cytosol. (reversible) (arm), encoded by PHGDH or UBAC2.
- 3.5251e-08 prot_O43175 [extracellular] + pmet_HMR_3839_REV [cytosol] -> 3-phospho-D-glycerate [cytosol] + NAD+ [cytosol]. (reversible) (No1), encoded by PHGDH.
- 3.5251e-08 prot_Q8NBM4 [extracellular] + pmet_HMR_3839_REV [cytosol] -> 3-phospho-D-glycerate [cytosol] + NAD+ [cytosol]. (reversible) (No2), encoded by UBAC2.
- pmet_HMR_3839 [cytosol] + 8.9318e-07 prot_Q8NBM4 [extracellular] -> 3-phosphonooxypyruvate [cytosol] + H+ [cytosol] + NADH [cytosol]. (No2), encoded by UBAC2.
- ATP [mitochondria] + glycerate [mitochondria] + 1.3889e-06 prot_Q8IVS8 [extracellular] -> 3-phospho-D-glycerate [mitochondria] + ADP [mitochondria]. (No1), encoded by GLYCTK.
- H2O + O2 + sarcosine -> pmet_HMR_3849 in the peroxisome. (arm), encoded by SARDH or PIPOX.
- 0.0042735 prot_Q9UL12 [extracellular] + pmet_HMR_3849 [peroxisome] -> formaldehyde [peroxisome] + glycine [peroxisome] + H2O2 [peroxisome]. (No1), encoded by SARDH.
- pmet_HMR_3849 [peroxisome] + 2.7503e-06 prot_Q9P0Z9 [extracellular] -> formaldehyde [peroxisome] + glycine [peroxisome] + H2O2 [peroxisome]. (No2), encoded by PIPOX.
- aminoacetone [cytosol] + H2O [cytosol] + O2 [cytosol] + 0.00019026 prot_Q16853 [extracellular] -> H2O2 [cytosol] + methylglyoxal [cytosol] + NH3 [cytosol]. (No1), encoded by AOC3.
- H+ [cytosol] + methylglyoxal [cytosol] + NADH [cytosol] + 1.2626e-09 prot_Q9UBQ7 [extracellular] -> D-lactaldehyde [cytosol] + NAD+ [cytosol]. (No1), encoded by GRHPR.
- choline [cytosol] + NAD+ [cytosol] + 1.7156e-06 prot_Q8NE62 [extracellular] -> betaine [cytosol] + H+ [cytosol] + NADH [cytosol]. (No1), encoded by CHDH.
- betaine [cytosol] + H2O [cytosol] + NAD+ [cytosol] + 7.9365e-05 prot_P49419 [extracellular] -> betaine [cytosol] + 2 H+ [cytosol] + NADH [cytosol]. (No1), encoded by ALDH7A1.
- betaine + homocysteine -> pmet_HMR_4699 in the cytosol. (arm), encoded by BHMT2 or BHMT.
- pmet_HMR_4699 [cytosol] + 0.0074074 prot_Q9H2M3 [extracellular] -> dimethylglycine [cytosol] + methionine [cytosol]. (No1), encoded by BHMT2.
- pmet_HMR_4699 [cytosol] + 3.1566e-06 prot_Q93088 [extracellular] -> dimethylglycine [cytosol] + methionine [cytosol]. (No2), encoded by BHMT.
- betaine [cytosol] + H2O [cytosol] + NADP+ [cytosol] + 1.0064e-06 prot_P49419 [extracellular] -> betaine [cytosol] + 2 H+ [cytosol] + NADPH [cytosol]. (No1), encoded by ALDH7A1.
- alanine [mitochondria] + glyoxalate [mitochondria] + 2.1204e-06 prot_P21549 [extracellular] -> glycine [mitochondria] + pyruvate [mitochondria]. (No1), encoded by AGXT.
- glycine [mitochondria] + succinyl-CoA [mitochondria] + 0.00030193 prot_P13196 [extracellular] -> 5-aminolevulinate [mitochondria] + CO2 [mitochondria] + CoA [mitochondria]. (No1), encoded by ALAS1.
- 5,10-methylene-THF [mitochondria] + glycine [mitochondria] + H2O [mitochondria] + 5.5556e-05 prot_P34897 [extracellular] -> serine [mitochondria] + THF [mitochondria]. (No1), encoded by SHMT2.
- serine [mitochondria] + THF [mitochondria] + 3.1037e-05 prot_P34897 [extracellular] -> 5,10-methylene-THF [mitochondria] + glycine [mitochondria] + H2O [mitochondria]. (reversible) (No1), encoded by SHMT2.
- glycine + lipoamide -> pmet_HMR_8433 in the mitochondria. (arm), encoded by DLD or GCSH or AMT or GLDC.
- 4.2801e-07 prot_P09622 [extracellular] + pmet_HMR_8433 [mitochondria] -> CO2 [mitochondria] + S-aminomethyldihydrolipoamide [mitochondria]. (No1), encoded by DLD.
- S-aminomethyldihydrolipoamide + THF -> pmet_HMR_8434 in the mitochondria. (arm), encoded by DLD or GCSH or AMT or GLDC.
- 3.0899e-07 prot_P09622 [extracellular] + pmet_HMR_8434 [mitochondria] -> 5,10-methylene-THF [mitochondria] + dihydrolipoamide [mitochondria] + NH3 [mitochondria]. (No1), encoded by DLD.
- dihydrolipoamide + NAD+ -> pmet_HMR_6409_REV in the mitochondria. (reversible) (arm), encoded by DLD or GCSH or AMT or GLDC.
- 3.0899e-07 prot_P09622 [extracellular] + pmet_HMR_6409_REV [mitochondria] -> H+ [mitochondria] + lipoamide [mitochondria] + NADH [mitochondria]. (reversible) (No1), encoded by DLD.
- H+ + lipoamide + NADH -> pmet_HMR_6409 in the mitochondria. (arm), encoded by DLD or GCSH or AMT or GLDC.
- 4.2801e-07 prot_P09622 [extracellular] + pmet_HMR_6409 [mitochondria] -> dihydrolipoamide [mitochondria] + NAD+ [mitochondria]. (No1), encoded by DLD.
- pmet_HMR_6409 [mitochondria] + 4.2801e-07 prot_P23434 [extracellular] -> dihydrolipoamide [mitochondria] + NAD+ [mitochondria]. (No2), encoded by GCSH.
- pmet_HMR_6409 [mitochondria] + 1.3291e-05 prot_P48728 [extracellular] -> dihydrolipoamide [mitochondria] + NAD+ [mitochondria]. (No3), encoded by AMT.
- pmet_HMR_6409 [mitochondria] + 4.5687e-05 prot_P23378 [extracellular] -> dihydrolipoamide [mitochondria] + NAD+ [mitochondria]. (No4), encoded by GLDC.
- 3.0899e-07 prot_P23434 [extracellular] + pmet_HMR_6409_REV [mitochondria] -> H+ [mitochondria] + lipoamide [mitochondria] + NADH [mitochondria]. (reversible) (No2), encoded by GCSH.
- 1.3291e-05 prot_P48728 [extracellular] + pmet_HMR_6409_REV [mitochondria] -> H+ [mitochondria] + lipoamide [mitochondria] + NADH [mitochondria]. (reversible) (No3), encoded by AMT.
- 4.5687e-05 prot_P23378 [extracellular] + pmet_HMR_6409_REV [mitochondria] -> H+ [mitochondria] + lipoamide [mitochondria] + NADH [mitochondria]. (reversible) (No4), encoded by GLDC.
- 3.0899e-07 prot_P23434 [extracellular] + pmet_HMR_8434 [mitochondria] -> 5,10-methylene-THF [mitochondria] + dihydrolipoamide [mitochondria] + NH3 [mitochondria]. (No2), encoded by GCSH.
- 1.3291e-05 prot_P48728 [extracellular] + pmet_HMR_8434 [mitochondria] -> 5,10-methylene-THF [mitochondria] + dihydrolipoamide [mitochondria] + NH3 [mitochondria]. (No3), encoded by AMT.
- 4.5687e-05 prot_P23378 [extracellular] + pmet_HMR_8434 [mitochondria] -> 5,10-methylene-THF [mitochondria] + dihydrolipoamide [mitochondria] + NH3 [mitochondria]. (No4), encoded by GLDC.
- 4.2801e-07 prot_P23434 [extracellular] + pmet_HMR_8433 [mitochondria] -> CO2 [mitochondria] + S-aminomethyldihydrolipoamide [mitochondria]. (No2), encoded by GCSH.
- 1.3291e-05 prot_P48728 [extracellular] + pmet_HMR_8433 [mitochondria] -> CO2 [mitochondria] + S-aminomethyldihydrolipoamide [mitochondria]. (No3), encoded by AMT.
- 4.5687e-05 prot_P23378 [extracellular] + pmet_HMR_8433 [mitochondria] -> CO2 [mitochondria] + S-aminomethyldihydrolipoamide [mitochondria]. (No4), encoded by GLDC.
- glycine + lipoylprotein -> pmet_HMR_8435 in the mitochondria. (arm), encoded by DLD or GCSH or AMT or GLDC.
- 3.0899e-07 prot_P09622 [extracellular] + pmet_HMR_8435 [mitochondria] -> CO2 [mitochondria] + S-aminomethyldihydrolipoylprotein [mitochondria]. (No1), encoded by DLD.
- S-aminomethyldihydrolipoylprotein + THF -> pmet_HMR_8436 in the mitochondria. (arm), encoded by DLD or GCSH or AMT or GLDC.
- 3.0899e-07 prot_P09622 [extracellular] + pmet_HMR_8436 [mitochondria] -> 5,10-methylene-THF [mitochondria] + dihydrolipoylprotein [mitochondria] + NH3 [mitochondria]. (No1), encoded by DLD.
- dihydrolipoylprotein + NAD+ -> pmet_HMR_8437_REV in the mitochondria. (reversible) (arm), encoded by DLD or GCSH or AMT or GLDC.
- 4.8393e-07 prot_P09622 [extracellular] + pmet_HMR_8437_REV [mitochondria] -> H+ [mitochondria] + lipoylprotein [mitochondria] + NADH [mitochondria]. (reversible) (No1), encoded by DLD.
- H+ + lipoylprotein + NADH -> pmet_HMR_8437 in the mitochondria. (arm), encoded by DLD or GCSH or AMT or GLDC.
- 8.1699e-07 prot_P09622 [extracellular] + pmet_HMR_8437 [mitochondria] -> dihydrolipoylprotein [mitochondria] + NAD+ [mitochondria]. (No1), encoded by DLD.
- 8.1699e-07 prot_P23434 [extracellular] + pmet_HMR_8437 [mitochondria] -> dihydrolipoylprotein [mitochondria] + NAD+ [mitochondria]. (No2), encoded by GCSH.
- 1.3291e-05 prot_P48728 [extracellular] + pmet_HMR_8437 [mitochondria] -> dihydrolipoylprotein [mitochondria] + NAD+ [mitochondria]. (No3), encoded by AMT.
- 4.5687e-05 prot_P23378 [extracellular] + pmet_HMR_8437 [mitochondria] -> dihydrolipoylprotein [mitochondria] + NAD+ [mitochondria]. (No4), encoded by GLDC.
- 4.8393e-07 prot_P23434 [extracellular] + pmet_HMR_8437_REV [mitochondria] -> H+ [mitochondria] + lipoylprotein [mitochondria] + NADH [mitochondria]. (reversible) (No2), encoded by GCSH.
- 1.3291e-05 prot_P48728 [extracellular] + pmet_HMR_8437_REV [mitochondria] -> H+ [mitochondria] + lipoylprotein [mitochondria] + NADH [mitochondria]. (reversible) (No3), encoded by AMT.
- 4.5687e-05 prot_P23378 [extracellular] + pmet_HMR_8437_REV [mitochondria] -> H+ [mitochondria] + lipoylprotein [mitochondria] + NADH [mitochondria]. (reversible) (No4), encoded by GLDC.
- 3.0899e-07 prot_P23434 [extracellular] + pmet_HMR_8436 [mitochondria] -> 5,10-methylene-THF [mitochondria] + dihydrolipoylprotein [mitochondria] + NH3 [mitochondria]. (No2), encoded by GCSH.
- 1.3291e-05 prot_P48728 [extracellular] + pmet_HMR_8436 [mitochondria] -> 5,10-methylene-THF [mitochondria] + dihydrolipoylprotein [mitochondria] + NH3 [mitochondria]. (No3), encoded by AMT.
- 4.5687e-05 prot_P23378 [extracellular] + pmet_HMR_8436 [mitochondria] -> 5,10-methylene-THF [mitochondria] + dihydrolipoylprotein [mitochondria] + NH3 [mitochondria]. (No4), encoded by GLDC.
- 3.0899e-07 prot_P23434 [extracellular] + pmet_HMR_8435 [mitochondria] -> CO2 [mitochondria] + S-aminomethyldihydrolipoylprotein [mitochondria]. (No2), encoded by GCSH.
- 1.3291e-05 prot_P48728 [extracellular] + pmet_HMR_8435 [mitochondria] -> CO2 [mitochondria] + S-aminomethyldihydrolipoylprotein [mitochondria]. (No3), encoded by AMT.
- 4.5687e-05 prot_P23378 [extracellular] + pmet_HMR_8435 [mitochondria] -> CO2 [mitochondria] + S-aminomethyldihydrolipoylprotein [mitochondria]. (No4), encoded by GLDC.
- acetyl-CoA [mitochondria] + glycine [mitochondria] + 1.5874e-05 prot_O75600 [extracellular] -> CoA [mitochondria] + L-2-amino-3-oxobutanoic acid [mitochondria]. (reversible) (No1), encoded by GCAT.
- L-2-amino-3-oxobutanoic acid -> aminoacetone + CO2 in the mitochondria. HMR_3860, no gene assigned.
- CoA [mitochondria] + L-2-amino-3-oxobutanoic acid [mitochondria] + 1.5874e-05 prot_O75600 [extracellular] -> acetyl-CoA [mitochondria] + glycine [mitochondria]. (No1), encoded by GCAT.
- glycine [mitochondria] + succinyl-CoA [mitochondria] + 0.00030193 prot_P13196 [extracellular] -> 2-amino-3-oxoadipate [mitochondria] + CoA [mitochondria]. (reversible) (No1), encoded by ALAS1.
- 2-amino-3-oxoadipate [mitochondria] + CoA [mitochondria] + 0.00030193 prot_P13196 [extracellular] -> glycine [mitochondria] + succinyl-CoA [mitochondria]. (No1), encoded by ALAS1.
- dimethylglycine [mitochondria] + FAD [mitochondria] + H2O [mitochondria] + 0.00092593 prot_Q9UI17 [extracellular] -> FADH2 [mitochondria] + formaldehyde [mitochondria] + sarcosine [mitochondria]. (No1), encoded by DMGDH.
- choline [mitochondria] + FAD [mitochondria] + 1.7156e-06 prot_Q8NE62 [extracellular] -> betaine [mitochondria] + FADH2 [mitochondria]. (No1), encoded by CHDH.
- betaine [mitochondria] + H2O [mitochondria] + NAD+ [mitochondria] + 7.9365e-05 prot_P49419 [extracellular] -> betaine [mitochondria] + 2 H+ [mitochondria] + NADH [mitochondria]. (No1), encoded by ALDH7A1.
- FADH2 [mitochondria] + methacrylyl-CoA [mitochondria] + 6.825e-06 prot_P45954 [extracellular] -> FAD [mitochondria] + isobutyryl-CoA [mitochondria]. (No1), encoded by ACADSB.
- FAD [mitochondria] + isobutyryl-CoA [mitochondria] + 6.825e-06 prot_P45954 [extracellular] -> FADH2 [mitochondria] + methacrylyl-CoA [mitochondria]. (reversible) (No1), encoded by ACADSB.
- 3-methylcrotonyl-CoA [mitochondria] + FADH2 [mitochondria] + 6.825e-06 prot_P45954 [extracellular] -> FAD [mitochondria] + isovaleryl-CoA [mitochondria]. (No1), encoded by ACADSB.
- FAD [mitochondria] + isovaleryl-CoA [mitochondria] + 2.7778e-05 prot_P45954 [extracellular] -> 3-methylcrotonyl-CoA [mitochondria] + FADH2 [mitochondria]. (reversible) (No1), encoded by ACADSB.
- 2-methylbutyryl-CoA [mitochondria] + FAD [mitochondria] + 6.825e-06 prot_P45954 [extracellular] -> FADH2 [mitochondria] + tiglyl-CoA [mitochondria]. (No1), encoded by ACADSB.
- FADH2 [mitochondria] + tiglyl-CoA [mitochondria] + 6.825e-06 prot_P45954 [extracellular] -> 2-methylbutyryl-CoA [mitochondria] + FAD [mitochondria]. (reversible) (No1), encoded by ACADSB.
- pyruvate [peroxisome] + serine [peroxisome] + 0.0007716 prot_P21549 [extracellular] -> alanine [peroxisome] + hydroxypyruvate [peroxisome]. (No1), encoded by AGXT.
- alanine [peroxisome] + glyoxalate [peroxisome] + 2.1204e-06 prot_P21549 [extracellular] -> glycine [peroxisome] + pyruvate [peroxisome]. (No1), encoded by AGXT.
- ATP + creatine -> pmet_HMR_4584 in the cytosol. (arm), encoded by CKM or CKMT2 or CKB or CKMT1B.
- 6.6613e-07 prot_P06732 [extracellular] + pmet_HMR_4584 [cytosol] -> ADP [cytosol] + creatine-phosphate [cytosol] + 2 H+ [cytosol]. (No1), encoded by CKM.
- ADP + creatine-phosphate + 2 H+ -> pmet_HMR_4584_REV in the cytosol. (reversible) (arm), encoded by CKM or CKMT2 or CKB or CKMT1B.
- 5.7475e-07 prot_P06732 [extracellular] + pmet_HMR_4584_REV [cytosol] -> ATP [cytosol] + creatine [cytosol]. (reversible) (No1), encoded by CKM.
- 5.7475e-07 prot_P17540 [extracellular] + pmet_HMR_4584_REV [cytosol] -> ATP [cytosol] + creatine [cytosol]. (reversible) (No2), encoded by CKMT2.
- 5.7475e-07 prot_P12277 [extracellular] + pmet_HMR_4584_REV [cytosol] -> ATP [cytosol] + creatine [cytosol]. (reversible) (No3), encoded by CKB.
- 5.7475e-07 prot_P12532 [extracellular] + pmet_HMR_4584_REV [cytosol] -> ATP [cytosol] + creatine [cytosol]. (reversible) (No4), encoded by CKMT1B.
- 6.6613e-07 prot_P17540 [extracellular] + pmet_HMR_4584 [cytosol] -> ADP [cytosol] + creatine-phosphate [cytosol] + 2 H+ [cytosol]. (No2), encoded by CKMT2.
- 6.6613e-07 prot_P12277 [extracellular] + pmet_HMR_4584 [cytosol] -> ADP [cytosol] + creatine-phosphate [cytosol] + 2 H+ [cytosol]. (No3), encoded by CKB.
- 6.6613e-07 prot_P12532 [extracellular] + pmet_HMR_4584 [cytosol] -> ADP [cytosol] + creatine-phosphate [cytosol] + 2 H+ [cytosol]. (No4), encoded by CKMT1B.
- glyoxalate [cytosol] + H+ [cytosol] + NADPH [cytosol] + 3.3029e-06 prot_Q9UBQ7 [extracellular] -> glycolate [cytosol] + NADP+ [cytosol]. (No1), encoded by GRHPR.
- glycolate [cytosol] + NADP+ [cytosol] + 4.1459e-06 prot_Q9UBQ7 [extracellular] -> glyoxalate [cytosol] + H+ [cytosol] + NADPH [cytosol]. (reversible) (No1), encoded by GRHPR.

Subsystem: Glycine, serine and threonine metabolism